One subsystem of OCT_reduced_model_CF_WT_P2_Bio141 (LewisLabUCSD/iCHO3K), a genome-scale metabolic model of an organism or community that the file does not name: 4 reactions and 9 genes.

- flavin adenine dinucleotide oxidized + butanoyl-coa -> flavin adenine dinucleotide reduced + crotonoyl-coa in the mitochondrion. Butanoyl-CoA:oxygen 2-oxidoreductase (EC 1.3.3.6, 1.3.8.1, 1.3.8.7), encoded by Acads or Acadm or Acadsb or Acad11 or Acad9.
- nicotinamide adenine dinucleotide + (r)-3-hydroxybutanoate <-> proton + nicotinamide adenine dinucleotide - reduced + acetoacetate in the mitochondrion. (R)-3-Hydroxybutanoate:NAD+ oxidoreductase (EC 1.1.1.30), encoded by Bdh1 or Bdh1.
- flavin adenine dinucleotide oxidized + 2-hydroxyglutarate -> 2-oxoglutarate + flavin adenine dinucleotide reduced in the mitochondrion. 2-Hydroxyglutarate:(acceptor) 2-oxidoreductase (EC 1.1.99.2), encoded by L2hgdh or D2hgdh.
- proton + nicotinamide adenine dinucleotide - reduced + 2-oxoglutarate -> nicotinamide adenine dinucleotide + 2-hydroxyglutarate in the cytosol. HMR_0719, encoded by Phgdh.

Genes: Acads, Acadm, Acadsb, Acad11, Acad9, Bdh1, L2hgdh, D2hgdh, Phgdh

Subsystem: BUTANOATE METABOLISM